Arginine and proline metabolism in Edwardsiella tarda ATCC 23685
Subsystem of AGORA2 Edwardsiella tarda ATCC 23685, a genome-scale metabolic model of Edwardsiella tarda ATCC 23685, version 2.01. It holds 20 reactions and 16 genes.

1. 5-deoxyadenosine nuclosidase (5DOAN)
   5-Deoxyadenosine + H2O → 5-deoxyribose + Adenine  (cytosol)

2. N-acetylornithine carbamoyltransferase (ACOCT), EC 2.1.3.9
   N(2)-acetyl-L-ornithine + Carbamoyl phosphate → N-Acetyl-L-citrulline + phosphate  (cytosol)
   Genes: 500638.3.peg.2729

3. acetylornithine transaminase (ACOTA), EC 2.6.1.11
   N(2)-acetyl-L-ornithine + 2-Oxoglutarate ⇌ 2-acetamido-5-oxopentanoate + L-glutamate  (cytosol)
   Genes: 500638.3.49_7.peg

4. glutamate 5-kinase (GLU5K), EC 2.7.2.11
   ATP + L-glutamate → ADP + L-Glutamate 5-phosphate  (cytosol)
   Genes: 500638.3.786.peg

5. Glutamate-5-semialdehyde dehydrogenase, reversible (G5SDr), EC 1.2.1.41
   L-Glutamate 5-phosphate + H+ + NADPH ⇌ L-Glutamate 5-semialdehyde + NADP+ + phosphate  (cytosol)
   Genes: 500638.3.787.peg

6. ornithine transacetylase (ORNTAC), EC 2.3.1.35
   N(2)-acetyl-L-ornithine + L-glutamate ⇌ N-acetyl-L-glutamate(2-) + Ornithine  (cytosol)
   Genes: 500638.3.48_17.peg

7. arginine decarboxylase (ARGDC), EC 4.1.1.19
   L-arginine + H+ → agmatinium(2+) + CO2  (cytosol)
   Genes: 500638.3.peg.482

8. agmatinase (AGMT), EC 3.5.3.11
   agmatinium(2+) + H2O → Putrescine + Urea  (cytosol)
   Genes: 500638.3.peg.481

9. L-Erythro-4-Hydroxyglutamate:2-Oxoglutarate Aminotransferase (EHGLAT), EC 2.6.1.1
   2-Oxoglutarate + erythro-4-hydroxy-L-glutamate(1-) → 4-hydroxy-2-oxoglutarate(2-) + L-glutamate  (cytosol)
   Genes: 500638.3.peg.1149 or 500638.3.peg.2226

10. 2-dehydro-3-deoxy-phosphogluconate aldolase (DDPGA), EC 4.1.2.14
   4-hydroxy-2-oxoglutarate(2-) ⇌ glyoxylate + Pyruvate  (cytosol)
   Genes: 500638.3.peg.2398

11. methylthioadenosine nucleosidase (MTAN), EC 3.2.2.16
   5-Methylthioadenosine + H2O → 5-Methylthio-D-ribose + Adenine  (cytosol)
   Genes: 500638.3.peg.1933

12. L-ProlineNADP+ 5-oxidoreductase (P5CRyr), EC 1.5.1.2
   NADP+ + L-proline ⇌ 1-Pyrroline-5-carboxylate + 2 H+ + NADPH  (cytosol)
   Genes: 500638.3.peg.2900

13. L-ProlineNAD+ 5-Oxidoreductase (PRO1x), EC 1.5.1.2, 1.5.99.8
   NAD+ + L-proline → 1-Pyrroline-5-carboxylate + 2 H+ + NADH  (cytosol)
   Genes: 500638.3.peg.2900

14. Proline Dehydrogenase (PROD2), EC 1.5.-.-, 1.5.99.8
   FAD + L-proline → 1-Pyrroline-5-carboxylate + FADH2 + H+  (cytosol)
   Genes: 500638.3.peg.823

15. Proline dehydrogenase (trans-4-Hydroxy-L-proline) (PROD3), EC 1.5.99.8
   trans-4-hydroxy-L-proline + FAD ⇌ L-1-Pyrroline-3-hydroxy-5-carboxylate + FADH2 + H+  (cytosol)
   Genes: 500638.3.peg.823

16. Succinylornithine transaminase (SOTA), EC 2.6.1.81
   2-Oxoglutarate + N2-Succinyl-L-ornithine → L-glutamate + N2-Succinyl-L-glutamate 5-semialdehyde  (cytosol)
   Genes: 500638.3.peg.3081

17. Glutathionylspermidine amidase (GSPMDA), EC 3.5.1.78
   Glutathionylspermidine + H2O → Reduced glutathione + Spermidine  (cytosol)
   Genes: 500638.3.peg.1846

18. Glutathionylspermidine synthetase (GSPMDS), EC 6.3.1.8
   ATP + Reduced glutathione + Spermidine → ADP + Glutathionylspermidine + H+ + phosphate  (cytosol)
   Genes: 500638.3.peg.1846

19. Spermidine acetyltransferase (SPMDAT1), EC 2.3.1.57
   Acetyl-CoA + Spermidine → N(1)-acetylspermidinium(2+) + CoA + H+  (cytosol)
   Genes: 500638.3.peg.2048

20. Spermidine acetyltransferase (N8) (SPMDAT2), EC 2.3.1.57, 2.6.1.29
   Acetyl-CoA + Spermidine → CoA + H+ + N(8)-acetylspermidinium(2+)  (cytosol)
   Genes: 500638.3.peg.2048

Genes: 500638.3.peg.2729, 500638.3.49_7.peg, 500638.3.peg.481, 500638.3.peg.482, 500638.3.peg.2398, 500638.3.peg.1149, 500638.3.peg.2226, 500638.3.787.peg, 500638.3.786.peg, 500638.3.peg.1846, 500638.3.peg.1933, 500638.3.48_17.peg, 500638.3.peg.2900, 500638.3.peg.823, 500638.3.peg.3081, 500638.3.peg.2048